One subsystem of C_comes_ATCC27758 (cumbof/muODE), a genome-scale metabolic model of an organism or community that the file does not name: 4 reactions and 2 genes.

1. 2-iminopropanoate deaminase, EC 3.5.99.10
   H2O + 2-iminiopropanoate => Pyruvate + NH3  (cytosol)

2. L-serine ammonia-lyase, EC 4.3.1.19
   L-Serine => Pyruvate + NH3  (cytosol)
   Genes: NZ_DS499536_1_2

3. 5,10-Methylenetetrahydrofolate:glycine hydroxymethyltransferase, EC 2.1.2.1
   H2O + Glycine + 5-10-Methylenetetrahydrofolate <=> L-Serine + Tetrahydrofolate  (cytosol)
   Genes: NZ_DS499516_1_204

4. 5,10-methylenetetrahydromethanopterin:glycine hydroxymethyltransferase, EC 2.1.2.1
   L-Serine + H4MPT => H2O + Glycine + 5,10-Methylenetetrahydromethanopterin  (cytosol)
   Genes: NZ_DS499516_1_204 Closed in the default model.

Genes: NZ_DS499536_1_2, NZ_DS499516_1_204

Subsystem: glycine betaine degradation III